One subsystem of AGORA2 Streptococcus sanguinis SK1058, a genome-scale metabolic model of Streptococcus sanguinis SK1058, version 2.01: 17 reactions and 21 genes.

1. dCMP deaminase irreversible
   dCMP + Water + proton → dUMP + Ammonium  (cytosol)
   Genes: HMPREF9395_RS06990

2. 5-Nucleotidase (dUMP), EC 3.1.3.5, 3.1.3.89
   dUMP + Water → Deoxyuridine + hydrogenphosphate  (cytosol)
   Genes: HMPREF9395_RS05725
   Rhea 29358; KEGG R02102; MetaNetX MNXR102028

3. dCTP aminohydrolase (dUMP-forming)
   dCTP + 2 Water → dUMP + Ammonium + Diphosphate  (cytosol)
   Genes: HMPREF9395_RS04835 or DQM63_RS05065 [WP_002900483.1]
   MetaNetX MNXR93919

4. NAD dependent dihydoorotic acid dehydrogenase
   (S)-dihydroorotate + Nicotinamide adenine dinucleotide → proton + Nicotinamide adenine dinucleotide - reduced + Orotate  (cytosol)
   Genes: 888822.3.1112_10.peg or 888822.3.1113_11.peg

5. Dihydropyrimidinase (5, 6-Dihydrouracil), EC 3.5.2.2
   5,6-dihydrouracil + Water → N-carbamoyl-beta-alaninate + proton  (cytosol)
   Genes: HMPREF9395_RS06305 or HMPREF9395_RS03565 or HMPREF9395_RS06295 or HMPREF9395_RS06290
   Rhea 16124; KEGG R02269; MetaNetX MNXR97432

6. DUTP Diphosphatase, EC 3.6.1.-, 3.6.1.23, 3.6.1.9
   dUTP + Water → dUMP + proton + Diphosphate  (cytosol)
   Genes: (DQM63_RS01035 [WP_002899178.1] or HMPREF9395_RS00900) or (HMPREF9395_RS02045 or DQM63_RS02055 [WP_002913963.1])
   Rhea 10251; KEGG R02100; MetaNetX MNXR97822

7. 5-Nucleotidase (UMP), EC 3.1.3.5
   Water + UMP → hydrogenphosphate + Uridine  (cytosol)
   Genes: HMPREF9395_RS05725
   Rhea 29362; KEGG R00963; MetaNetX MNXR102032

8. Pyrimidine-Nucleoside Phosphorylase (Uracil), EC 2.4.2.2, 2.4.2.3
   hydrogenphosphate + Uridine ⇌ alpha-D-Ribose 1-phosphate + uracil  (cytosol)
   Genes: (HMPREF9395_RS04825 or WP_004191442.1) or (HMPREF9395_RS02850 or HMPREF9395_RS01450)
   Rhea 24391; KEGG R01876; MetaNetX MNXR103377

9. pyrimidine nucleoside phosphorylase cytosine, EC 2.4.2.2
   cytosine + alpha-D-Ribose 1-phosphate ⇌ Cytidine + hydrogenphosphate  (cytosol)
   Genes: HMPREF9395_RS04825 or WP_004191442.1
   MetaNetX MNXR4547

10. Cytidine Deaminase, EC 3.5.4.5
   Cytidine + Water + proton → Ammonium + Uridine  (cytosol)
   Genes: (HMPREF9395_RS04835 or DQM63_RS05065 [WP_002900483.1]) or HMPREF9395_RS03170
   Rhea 16072; KEGG R01878; MetaNetX MNXR97039

11. 5-Nucleotidase (dCMP), EC 3.1.3.5, 3.1.3.89
   dCMP + Water → Deoxycytidine + hydrogenphosphate  (cytosol)
   Genes: HMPREF9395_RS05725
   Rhea 29366; KEGG R01664; MetaNetX MNXR102033

12. Deoxycytidine Deaminase, EC 3.5.4.5
   Deoxycytidine + Water + proton → Deoxyuridine + Ammonium  (cytosol)
   Genes: (HMPREF9395_RS04835 or DQM63_RS05065 [WP_002900483.1]) or HMPREF9395_RS03170
   Rhea 13436; KEGG R02485; MetaNetX MNXR97207

13. 5-Nucleotidase (CMP), EC 3.1.3.5, 3.1.3.91
   CMP + Water → Cytidine + hydrogenphosphate  (cytosol)
   Genes: HMPREF9395_RS05725
   Rhea 29370; KEGG R00511; MetaNetX MNXR102034

14. 5-Nucleotidase (dTMP), EC 3.1.3.35, 3.1.3.5, 3.1.3.89
   dTMP + Water → hydrogenphosphate + Thymidine  (cytosol)
   Genes: HMPREF9395_RS05725
   Rhea 11083; KEGG R01569; MetaNetX MNXR102035

15. 5, 6-Dihydrouracil:NAD+ Oxidoreductase, EC 1.3.1.1
   5,6-dihydrouracil + Nicotinamide adenine dinucleotide → proton + Nicotinamide adenine dinucleotide - reduced + uracil  (cytosol)
   Genes: DQM63_RS07125 [WP_002913402.1] or HMPREF9395_RS06795
   MetaNetX MNXR5810

16. 5, 6-Dihydrothymine:NAD+ Oxidoreductase, EC 1.3.1.1
   proton + Nicotinamide adenine dinucleotide - reduced + Thymine → 5,6-dihydrothymine + Nicotinamide adenine dinucleotide  (cytosol)
   Genes: HMPREF9395_RS06795 or DQM63_RS07125 [WP_002913402.1]
   KEGG R01414; MetaNetX MNXR105323

17. Dihydropyrimidinase (Dihydrothymine), EC 3.5.2.2
   5,6-dihydrothymine + Water → 3-Ureidoisobutyrate + proton  (cytosol)
   Genes: HMPREF9395_RS06290 or HMPREF9395_RS06295 or HMPREF9395_RS03565 or HMPREF9395_RS06305
   MetaNetX MNXR97433

Subsystem: Pyrimidine catabolism